# Teichoic acid biosynthesis - Streptomyces sp. FR-008
KEGG pathway stfr00552
Organism: Streptomyces sp. FR-008 (Prokaryotes > Bacteria > Actinomycetota > Streptomyces)
The steps and any description are KEGG's general ones. This genome's genes are matched to them by orthology.
Only part of this genome's gene assignments is listed here.
Class: Metabolism > Glycan biosynthesis and metabolism

[Reactions]
di-trans,poly-cis-Undecaprenyl diphosphate => di-trans,poly-cis-Undecaprenyl phosphate. di-trans,poly-cis-Undecaprenyl diphosphate + H2O <=> di-trans,poly-cis-Undecaprenyl phosphate + Orthophosphate (R05627, EC 3.6.1.27). Catalysed by undecaprenyl-diphosphatase: SFR_6403.
UDP-N-acetyl-D-glucosamine + di-trans,poly-cis-Undecaprenyl phosphate => N-Acetyl-alpha-D-glucosaminyl-diphospho-ditrans,octacis-undecaprenol. UDP-N-acetyl-D-glucosamine + di-trans,poly-cis-Undecaprenyl phosphate <=> N-Acetyl-alpha-D-glucosaminyl-diphospho-ditrans,octacis-undecaprenol + UMP (R12859, EC 2.7.8.33). Catalysed by UDP-GlcNAc:undecaprenyl-phosphate/decaprenyl-phosphate GlcNAc-1-phosphate transferase: SFR_1955.
